Valine, leucine and isoleucine degradation in Synechocystis sp. PCC 6803 substr. GT-I
Subsystem of Path2Models BMID000000140861, a genome-scale metabolic model of Synechocystis sp. PCC 6803 substr. GT-I. It holds 12 reactions and 8 genes.
The model assigns no subsystems; reactions are grouped by the KEGG pathway of their KEGG reaction, so a group may be only a fragment of its pathway. Arrows are two-way because the pipeline did not curate directions.

- CoA + acetoacetyl-CoA(4-) <=> 2 acetyl-CoA(4-) in the intracellular. Acetyl-CoA:acetyl-CoA C-acetyltransferase (EC 2.3.1.16, 2.3.1.9), encoded by SYNGTI_1306.
- H2O + L-isoleucine zwitterion + dioxygen <=> NH4(+) + hydrogen peroxide + (S)-3-methyl-2-oxovalerate in the intracellular. L-Isoleucine:oxygen oxidoreductase (deaminating) (EC 1.4.3.2), encoded by SYNGTI_2828.
- 2-oxoglutarate + L-isoleucine zwitterion <=> (S)-3-methyl-2-oxovalerate + L-glutamate in the intracellular. L-Isoleucine:2-oxoglutarate aminotransferase (EC 2.6.1.42, 2.6.1.67), encoded by SYNGTI_2828 or MetaCyc_GJOT_2875_MONOMER.
- 2 H(+) + (S)-3-methyl-2-oxovalerate + Thiamine diphosphate <=> CO(2) + 2-Methyl-1-hydroxybutyl-TPP in the intracellular. R07603 (EC 1.2.4.4), encoded by SYNGTI_0179.
- H(+) + [Dihydrolipoyllysine-residue (2-methylpropanoyl)transferase] S-(2-methylbutanoyl)dihydrolipoyllysine + Thiamine diphosphate <=> 2-Methyl-1-hydroxybutyl-TPP + Enzyme N6-(lipoyl)lysine in the intracellular. R07604 (EC 1.2.4.4), encoded by SYNGTI_0179.
- H(+) + NADH(2-) + Enzyme N6-(lipoyl)lysine <=> dihydrolipoylprotein + NAD(+) in the intracellular. enzyme N6-(dihydrolipoyl)lysine:NAD+ oxidoreductase (EC 1.8.1.4), encoded by SYNGTI_0179 or SYNGTI_0871 or SYNGTI_2020 or SYNGTI_2042.
- dihydrolipoylprotein + 2-methylbutanoyl-CoA <=> CoA + [Dihydrolipoyllysine-residue (2-methylpropanoyl)transferase] S-(2-methylbutanoyl)dihydrolipoyllysine in the intracellular. (S)-2-methylbutanoyl-CoA:enzyme N6-(dihydrolipoyl)lysine S-(2-methylbutanoyl)transferase (EC 2.3.1.168), encoded by SYNGTI_0179.
- H(+) + NADH(2-) + NH4(+) + 4-methyl-2-oxopentanoate <=> L-leucine zwitterion + H2O + NAD(+) in the intracellular. L-leucine:NAD+ oxidoreductase (deaminating) (EC 1.4.1.9), encoded by SYNGTI_2828.
- 4-methyl-2-oxopentanoate + L-glutamate <=> L-leucine zwitterion + 2-oxoglutarate in the intracellular. L-Leucine:2-oxoglutarate aminotransferase (EC 2.6.1.42, 2.6.1.6, 2.6.1.67), encoded by SYNGTI_2828 or MetaCyc_GJOT_2875_MONOMER.
- 3-methyl-2-oxobutanoate + L-glutamate <=> L-valine zwitterion + 2-oxoglutarate in the intracellular. L-Valine:2-oxoglutarate aminotransferase (EC 2.6.1.42, 2.6.1.6), encoded by SYNGTI_2828 or MetaCyc_GJOT_2875_MONOMER.
- H(+) + NADH(2-) + NH4(+) + 3-methyl-2-oxobutanoate <=> L-valine zwitterion + H2O + NAD(+) in the intracellular. L-Valine:NAD+ oxidoreductase(deaminating) (EC 1.4.1.23, 1.4.1.9), encoded by SYNGTI_2828.
- 3-hydroxy-2-isobutyrate + NAD(+) <=> H(+) + NADH(2-) + (S)-methylmalonate semialdehyde in the intracellular. 3-Hydroxy-2-methylpropanoate:NAD+ oxidoreductase (EC 1.1.1.31, 1.1.1.35), encoded by MetaCyc_GJOT_2309_MONOMER.

Genes: SYNGTI_0179, SYNGTI_0871, SYNGTI_2020, SYNGTI_2042, SYNGTI_1306, SYNGTI_2828, MetaCyc_GJOT_2875_MONOMER, MetaCyc_GJOT_2309_MONOMER